halo_keggmodel_10 (Halo-GEM): Styrene degradation
Organism: an organism that the file does not name
7 reactions and 8 genes.

- Fumarate + Acetoacetate ⇌ H2O + 4-Fumarylacetoacetate in the system. 4-fumarylacetoacetate fumarylhydrolase (EC 3.7.1.2), encoded by g1650. Included by getKEGGModelFromOrganism (using HMMs)
- 4-Maleylacetoacetate ⇌ 4-Fumarylacetoacetate in the system. 4-Maleylacetoacetate cis-trans-isomerase (EC 5.2.1.2), encoded by g1738 or g0371. Included by getKEGGModelFromOrganism (using HMMs)
- Oxygen + Homogentisate ⇌ 4-Maleylacetoacetate in the system. Homogentisate:oxygen 1,2-oxidoreductase (decyclizing) (EC 1.13.11.5), encoded by g1649. Included by getKEGGModelFromOrganism (using HMMs)
- H2O + NAD+ + Phenylacetaldehyde ⇌ NADH + H+ + Phenylacetic acid in the system. Phenylacetaldehyde:NAD+ oxidoreductase (EC 1.2.1.5, 1.2.1.39), encoded by g1377 or g1006. Included by getKEGGModelFromOrganism (using HMMs)
- H2O + 2-Phenylacetamide ⇌ Ammonia + Phenylacetic acid in the system. 2-phenylacetamide amidohydrolase (EC 3.5.1.4), encoded by g0482. Included by getKEGGModelFromOrganism (using HMMs)
- Oxygen + 3-Vinylcatechol ⇌ 2-Hydroxy-6-oxoocta-2,4,7-trienoate in the system. rxn03704 (EC 1.13.11.2), encoded by g2958. Included by getKEGGModelFromOrganism (using HMMs)
- Ammonia + Acrylic acid ⇌ H2O + Acrylamide in the system. AMID5 (EC 3.5.1.4), encoded by g0482. Included by getKEGGModelFromOrganism (using HMMs)